filtered-Reactions.tbl (DriesClose/Validation-PaRMMoSaHN): mycolate biosynthesis
Organism: an organism or community that the file does not name
53 reactions and 7 genes.

1. Propanoyl-CoA:carbon-dioxide ligase (ADP-forming), EC 6.4.1.3
   ATP + H2CO3 + Propionyl-CoA => H+ + ADP + Phosphate + D-methylmalonyl-CoA  (cytosol)
   Genes: KMAKEL_21545

2. Butyryl-[acyl-carrier protein]:malonyl-CoA C-acyltransferase(decarboxylating, oxoacyl- and enoyl-reducing), EC 2.3.1.86
   H+ + NADH + But-2-enoyl-[acyl-carrier protein] => NAD + Butyryl-ACP  (cytosol)
   Genes: KMAKEL_15470 or KMAKEL_19540

3. butyryl-[acyl-carrier protein]:malonyl-[acyl-carrier-protein] C-acyltransferase (decarboxylating), EC 2.3.1.179, 2.3.1.41
   H+ + Butyryl-ACP + Malonyl-acyl-carrierprotein- => CO2 + 3-Oxohexanoyl-[acp] + ACP  (cytosol)
   Genes: KMAKEL_15470 or KMAKEL_15480 or KMAKEL_19540 or KMAKEL_19550 or KMAKEL_19555

4. (3R)-3-Hydroxyhexanoyl-[acyl-carrier-protein]:NADP+ oxidoreductase, EC 2.3.1.86
   NADP + D-3-Hydroxyhexanoyl-[acp] <=> H+ + NADPH + 3-Oxohexanoyl-[acp]  (cytosol)
   Genes: KMAKEL_15470 or KMAKEL_19540

5. acetyl-CoA:[acyl-carrier-protein] S-acetyltransferase, EC 2.3.1.86
   Acetyl-CoA + ACP <=> CoA + Acetyl-ACP  (cytosol)
   Genes: KMAKEL_15470 or KMAKEL_19540

6. Acyl-[acyl-carrier-protein]:malonyl-[acyl-carrier-protein] C-acyltransferase (decarboxylating), EC 2.3.1.179, 2.3.1.41
   H+ + Malonyl-acyl-carrierprotein- + Acetyl-ACP => CO2 + Acetoacetyl-ACP + ACP  (cytosol)
   Genes: KMAKEL_15470 or KMAKEL_15480 or KMAKEL_19540 or KMAKEL_19550 or KMAKEL_19555

7. (3R)-3-Hydroxybutanoyl-[acyl-carrier protein]:NADP+ oxidoreductase, EC 2.3.1.86
   NADP + (R)-3-Hydroxybutanoyl-[acyl-carrier protein] <=> H+ + NADPH + Acetoacetyl-ACP  (cytosol)
   Genes: KMAKEL_15470 or KMAKEL_19540

8. Malonyl-CoA:[acyl-carrier-protein] S-malonyltransferase, EC 2.3.1.39
   Malonyl-CoA + ACP => CoA + Malonyl-acyl-carrierprotein-  (cytosol)
   Genes: KMAKEL_15470 or KMAKEL_19540

9. Octanoyl-[acyl-carrier protein]:malonyl-[acyl-carrier-protein] C-acyltransferase (decarboxylating), EC 2.3.1.179, 2.3.1.41
   H+ + Octanoyl-ACP + Malonyl-acyl-carrierprotein- => CO2 + 3-oxodecanoyl-acp + ACP  (cytosol)
   Genes: KMAKEL_15470 or KMAKEL_15480 or KMAKEL_19540 or KMAKEL_19550 or KMAKEL_19555

10. (3R)-3-Hydroxydecanoyl-[acyl-carrier-protein]:NADP+ oxidoreductase, EC 2.3.1.86
   H+ + NADPH + 3-oxodecanoyl-acp => NADP + (R)-3-Hydroxydecanoyl-[acyl-carrier protein]  (cytosol)
   Genes: KMAKEL_15470 or KMAKEL_19540

11. (3R)-3-Hydroxybutanoyl-[acyl-carrier-protein] hydro-lyase, EC 2.3.1.86
   (R)-3-Hydroxydecanoyl-[acyl-carrier protein] <=> H2O + (2E)-Decenoyl-[acp]  (cytosol)
   Genes: KMAKEL_15470 or KMAKEL_19540

12. Decanoyl-[acyl-carrier protein]:malonyl-CoA C-acyltransferase(decarboxylating, oxoacyl- and enoyl-reducing), EC 2.3.1.86
   H+ + NADH + (2E)-Decenoyl-[acp] => NAD + Decanoyl-ACP  (cytosol)
   Genes: KMAKEL_15470 or KMAKEL_19540

13. Decanoyl-[acyl-carrier protein]:malonyl-[acyl-carrier-protein] C-acyltransferase (decarboxylating), EC 2.3.1.179, 2.3.1.41
   H+ + Decanoyl-ACP + Malonyl-acyl-carrierprotein- => CO2 + 3-oxododecanoyl-acp + ACP  (cytosol)
   Genes: KMAKEL_15470 or KMAKEL_15480 or KMAKEL_19540 or KMAKEL_19550 or KMAKEL_19555

14. (3R)-3-Hydroxydodecanoyl-[acyl-carrier-protein]:NADP+ oxidoreductase, EC 2.3.1.86
   NADP + D-3-Hydroxydodecanoyl-[acp] <=> H+ + NADPH + 3-oxododecanoyl-acp  (cytosol)
   Genes: KMAKEL_15470 or KMAKEL_19540

15. Tetradecanoyl-[acyl-carrier protein]:malonyl-[acyl-carrier-protein] C-acyltransferase (decarboxylating), EC 2.3.1.179, 2.3.1.41
   H+ + Myristoyl-ACP + Malonyl-acyl-carrierprotein- => CO2 + 3-oxohexadecanoyl-acp + ACP  (cytosol)
   Genes: KMAKEL_15470 or KMAKEL_15480 or KMAKEL_19540 or KMAKEL_19550 or KMAKEL_19555

16. (3R)-3-Hydroxypalmitoyl-[acyl-carrier-protein]:NADP+ oxidoreductase, EC 2.3.1.86
   NADP + R-3-hydroxypalmitoyl-acyl-carrierprotein- <=> H+ + NADPH + 3-oxohexadecanoyl-acp  (cytosol)
   Genes: KMAKEL_15470 or KMAKEL_19540

17. dodecanoyl-[acyl-carrier-protein]:malonyl-[acyl-carrier-protein] C-acyltransferase (decarboxylating), EC 2.3.1.179, 2.3.1.41
   H+ + Dodecanoyl-ACP + Malonyl-acyl-carrierprotein- => CO2 + 3-oxotetradecanoyl-acp + ACP  (cytosol)
   Genes: KMAKEL_15470 or KMAKEL_15480 or KMAKEL_19540 or KMAKEL_19550 or KMAKEL_19555

18. (3R)-3-Hydroxytetradecanoyl-[acyl-carrier-protein]:NADP+ oxidoreductase, EC 2.3.1.86
   NADP + HMA <=> H+ + NADPH + 3-oxotetradecanoyl-acp  (cytosol)
   Genes: KMAKEL_15470 or KMAKEL_19540

19. hexanoyl-[acyl-carrier protein]:malonyl-[acyl-carrier-protein] C-acyltransferase (decarboxylating), EC 2.3.1.179, 2.3.1.41
   H+ + Hexanoyl-ACP + Malonyl-acyl-carrierprotein- => CO2 + 3-oxooctanoyl-acp + ACP  (cytosol)
   Genes: KMAKEL_15470 or KMAKEL_15480 or KMAKEL_19540 or KMAKEL_19550 or KMAKEL_19555

20. (3R)-3-Hydroxyoctanoyl-[acyl-carrier-protein]:NADP+ oxidoreductase, EC 2.3.1.86
   NADP + (R)-3-Hydroxyoctanoyl-[acyl-carrier protein] <=> H+ + NADPH + 3-oxooctanoyl-acp  (cytosol)
   Genes: KMAKEL_15470 or KMAKEL_19540

21. 3-oxoacyl-[acyl-carrier-protein] synthase (n-C12:1), EC 2.3.1.179, 2.3.1.41
   H+ + Malonyl-acyl-carrierprotein- + cis-dec-3-enoyl-[acyl-carrier protein] => CO2 + ACP + 3-oxo-cis-dodec-5-enoyl-[acyl-carrier protein]  (cytosol)
   Genes: KMAKEL_15480 or KMAKEL_19550 or KMAKEL_19555

22. 3-oxoacyl-[acyl-carrier-protein] synthase (n-C14:1), EC 2.3.1.179, 2.3.1.41
   H+ + Malonyl-acyl-carrierprotein- + cis-dodec-5-enoyl-[acyl-carrier protein] => CO2 + ACP + 3-oxo-cis-myristol-7-eoyl-[acyl-carrier protein]  (cytosol)
   Genes: KMAKEL_15480 or KMAKEL_19550 or KMAKEL_19555

23. 3-oxoacyl-[acyl-carrier-protein] synthase (n-C16:1), EC 2.3.1.179, 2.3.1.41
   H+ + Malonyl-acyl-carrierprotein- + Tetradecenoyl-ACP => CO2 + ACP + 3-oxo-cis-palm-9-eoyl-[acyl-carrier protein]  (cytosol)
   Genes: KMAKEL_15480 or KMAKEL_19550 or KMAKEL_19555

24. 3-oxoacyl-[acyl-carrier-protein] synthase (n-C18:0), EC 2.3.1.179, 2.3.1.41
   H+ + Malonyl-acyl-carrierprotein- + Palmitoyl-ACP => CO2 + ACP + 3-Oxooctadecanoyl-[acyl-carrier protein]  (cytosol)
   Genes: KMAKEL_15480 or KMAKEL_19550 or KMAKEL_19555

25. 3-oxoacyl-[acyl-carrier-protein] synthase (n-C18:1), EC 2.3.1.179, 2.3.1.41
   H+ + Malonyl-acyl-carrierprotein- + Hexadecenoyl-ACP => CO2 + ACP + 3-oxo-cis-vacc-11-enoyl-[acyl-carrier protein]  (cytosol)
   Genes: KMAKEL_15480 or KMAKEL_19550 or KMAKEL_19555

26. b-ketoacyl synthetase (Iso-C14:0), EC 2.3.1.179, 2.3.1.41
   12 H+ + 8 NADPH + 4 Malonyl-acyl-carrierprotein- + Iso-C6:0 ACP => 4 CO2 + 4 H2O + 8 NADP + 4 ACP + Iso-C14:0 ACP  (cytosol)
   Genes: KMAKEL_15480 or KMAKEL_19550 or KMAKEL_19555

27. b-ketoacyl synthetase (Iso-C15:0), EC 2.3.1.179, 2.3.1.41
   12 H+ + 8 NADPH + 4 Malonyl-acyl-carrierprotein- + Iso-C7:0 ACP => 4 CO2 + 4 H2O + 8 NADP + 4 ACP + iso-C15:0 ACP  (cytosol)
   Genes: KMAKEL_15480 or KMAKEL_19550 or KMAKEL_19555

28. b-ketoacyl synthetase (C15:0), EC 2.3.1.179, 2.3.1.41
   15 H+ + 10 NADPH + 5 Malonyl-acyl-carrierprotein- + Fatty Acid (n-C5:0 ACP) => 5 CO2 + 5 H2O + 10 NADP + 5 ACP + pentadecanoyl-ACP (n-C15:0ACP)  (cytosol)
   Genes: KMAKEL_15480 or KMAKEL_19550 or KMAKEL_19555

29. b-ketoacyl synthetase (Iso-C16:0), EC 2.3.1.179, 2.3.1.41
   15 H+ + 10 NADPH + 5 Malonyl-acyl-carrierprotein- + Iso-C6:0 ACP => 5 CO2 + 5 H2O + 10 NADP + 5 ACP + Iso-C16:0 ACP  (cytosol)
   Genes: KMAKEL_15480 or KMAKEL_19550 or KMAKEL_19555

30. b-ketoacyl synthetase (C17:0), EC 2.3.1.179, 2.3.1.41
   18 H+ + 12 NADPH + 6 Malonyl-acyl-carrierprotein- + Fatty Acid (n-C5:0 ACP) => 6 CO2 + 6 H2O + 12 NADP + 6 ACP + heptadecanoyl-ACP (n-C17:0ACP)  (cytosol)
   Genes: KMAKEL_15480 or KMAKEL_19550 or KMAKEL_19555

31. MALONYL-ACPDECARBOX-RXN, EC 2.3.1.179, 2.3.1.41
   H+ + Malonyl-acyl-carrierprotein- => CO2 + Acetyl-ACP  (cytosol)
   Genes: KMAKEL_15480 or KMAKEL_19550 or KMAKEL_19555

32. Dodecanoyl-[acyl-carrier protein]:malonyl-CoA C-acyltransferase(decarboxylating, oxoacyl- and enoyl-reducing), EC 2.3.1.86
   H+ + NADH + (2E)-Dodecenoyl-[acp] => NAD + Dodecanoyl-ACP  (cytosol)
   Genes: KMAKEL_15470 or KMAKEL_19540

33. (3R)-3-Hydroxybutanoyl-[acyl-carrier-protein] hydro-lyase, EC 2.3.1.86
   D-3-Hydroxyhexanoyl-[acp] <=> H2O + (2E)-Hexenoyl-[acp]  (cytosol)
   Genes: KMAKEL_15470 or KMAKEL_19540

34. Hexanoyl-[acyl-carrier protein]:malonyl-CoA C-acyltransferase(decarboxylating, oxoacyl- and enoyl-reducing), EC 2.3.1.86
   H+ + NADH + (2E)-Hexenoyl-[acp] => NAD + Hexanoyl-ACP  (cytosol)
   Genes: KMAKEL_15470 or KMAKEL_19540

35. (3R)-3-Hydroxypalmitoyl-[acyl-carrier-protein] hydro-lyase, EC 2.3.1.86
   R-3-hydroxypalmitoyl-acyl-carrierprotein- <=> H2O + (2E)-Hexadecenoyl-[acp]  (cytosol)
   Genes: KMAKEL_15470 or KMAKEL_19540

36. Hexadecanoyl-[acyl-carrier protein]:malonyl-CoA C-acyltransferase(decarboxylating, oxoacyl- and enoyl-reducing), EC 2.3.1.86
   H+ + NADH + (2E)-Hexadecenoyl-[acp] => NAD + hexadecanoyl-acp  (cytosol)
   Genes: KMAKEL_15470 or KMAKEL_19540

37. trans hexadecenoyl-[acp] reductase, EC 1.3.1.9
   H+ + NADH + (2E)-Hexadecenoyl-[acp] => NAD + Palmitoyl-ACP  (cytosol)

38. (3R)-3-Hydroxybutanoyl-[acyl-carrier-protein] hydro-lyase, EC 2.3.1.86
   (R)-3-Hydroxyoctanoyl-[acyl-carrier protein] => H2O + (2E)-Octenoyl-[acp]  (cytosol)
   Genes: KMAKEL_15470 or KMAKEL_19540

39. Octanoyl-[acyl-carrier protein]:malonyl-CoA C-acyltransferase(decarboxylating, oxoacyl- and enoyl-reducing), EC 2.3.1.86
   H+ + NADH + (2E)-Octenoyl-[acp] => NAD + Octanoyl-ACP  (cytosol)
   Genes: KMAKEL_15470 or KMAKEL_19540

40. (3R)-3-Hydroxypalmitoyl-[acyl-carrier-protein] hydro-lyase, EC 2.3.1.86
   HMA <=> H2O + (2E)-Tetradecenoyl-[acp]  (cytosol)
   Genes: KMAKEL_15470 or KMAKEL_19540

41. Tetradecanoyl-[acyl-carrier protein]:malonyl-CoA C-acyltransferase(decarboxylating, oxoacyl- and enoyl-reducing), EC 2.3.1.86
   H+ + NADH + (2E)-Tetradecenoyl-[acp] => NAD + Myristoyl-ACP  (cytosol)
   Genes: KMAKEL_15470 or KMAKEL_19540

42. acyl-[acyl-carrier-protein]:NAD+ oxidoreductase, EC 1.3.1.9
   H+ + NADH + trans-2,3-Dehydroacyl-[acyl-carrier protein] => NAD + Acyl-[acyl-carrier protein]  (cytosol)

43. S-Adenosyl-L-methionine:unsaturated-phospholipid methyltransferase (cyclizing), EC 2.1.1.79
   S-Adenosyl-L-methionine + Phospholipid olefinic fatty acid => H+ + S-Adenosyl-homocysteine + Phospholipid cyclopropane fatty acid  (cytosol)
   Genes: KMAKEL_11230

44. rxn07579, EC 1.3.1.9
   H+ + NADH + (2E)-Octadecenoyl-[acp] => NAD + Stearoyl-[acyl-carrier protein]  (cytosol)

45. cyclopropane fatty acid synthase (Phosphatidylethanolamine, n-C16:0), EC 2.1.1.79
   2 S-Adenosyl-L-methionine + phosphatidylethanolamine dihexadec-9enoyl => 3 H+ + 2 S-Adenosyl-homocysteine + cyclopropane phosphatidylethanolamine dihexadec-9,10-cyclo-anoyl  (cytosol)
   Genes: KMAKEL_11230

46. cyclopropane fatty acid synthase (Phosphatidylglycerol, n-C16:0), EC 2.1.1.79
   2 S-Adenosyl-L-methionine + Phosphatidylglycerol dihexadec-9-enoyl => 2 H+ + 2 S-Adenosyl-homocysteine + cyclopropane phosphatidylglycerol dihexadec-9,10-cyclo-anoyl  (cytosol)
   Genes: KMAKEL_11230

47. cyclopropane fatty acid synthase (Phosphatidylethanolamine, n-C18:0), EC 2.1.1.79
   2 S-Adenosyl-L-methionine + phosphatidylethanolamine dioctadec-11-enoyl => 3 H+ + 2 S-Adenosyl-homocysteine + cyclopropane phosphatidylethanolamine dioctadec-11,12-cyclo-anoyl  (cytosol)
   Genes: KMAKEL_11230

48. cyclopropane fatty acid synthase (Phosphatidylglycerol, n-C18:0), EC 2.1.1.79
   2 S-Adenosyl-L-methionine + Phosphatidylglycerol dioctadec-11-enoyl => 2 H+ + 2 S-Adenosyl-homocysteine + cyclopropane phosphatidylglycerol dioctadec-11,12-cyclo-anoyl  (cytosol)
   Genes: KMAKEL_11230

49. enoyl-[acyl-carrier-protein] reductase (NADH) (n-C12:1), EC 1.3.1.9
   H+ + NADH + trans-3-cis-5-dodecenoyl-[acyl-carrier protein] <=> NAD + cis-dodec-5-enoyl-[acyl-carrier protein]  (cytosol)

50. enoyl-[acyl-carrier-protein] reductase (NADH) (n-C14:1), EC 1.3.1.9
   H+ + NADH + trans-3-cis-7-myristoleoyl-[acyl-carrier protein] <=> NAD + Tetradecenoyl-ACP  (cytosol)

51. enoyl-[acyl-carrier-protein] reductase (NADH) (n-C16:1), EC 1.3.1.9
   H+ + NADH + trans-3-cis-9-palmitoleoyl-[acyl-carrier protein] <=> NAD + Hexadecenoyl-ACP  (cytosol)

52. enoyl-[acyl-carrier-protein] reductase (NADH) (n-C18:1), EC 1.3.1.9
   H+ + NADH + trans-3-cis-11-vacceoyl-[acyl-carrier protein] <=> NAD + Octadecenoyl-ACP  (cytosol)

53. butanoyl-CoA:carbon-dioxide ligase (ADP-forming), EC 6.4.1.3
   4 H+ + ATP + H2CO3 + Butyryl-CoA => ADP + Phosphate + Ethylmalonyl-CoA  (cytosol)
   Genes: KMAKEL_21545

Genes: KMAKEL_21545, KMAKEL_15470, KMAKEL_19540, KMAKEL_15480, KMAKEL_19550, KMAKEL_19555, KMAKEL_11230